# Lysophospholipid acyltransferase 5 (gene LPCAT3, UniProt Q6P1A2, HMDBP07287, locus 12p13); also called 1-acylglycerophosphocholine O-acyltransferase, 1-acylglycerophosphoserine O-acyltransferase, LPCAT, LPLAT 5, LPSAT, Lyso-PC acyltransferase, Lyso-PC acyltransferase 3, Lyso-PS acyltransferase, Lysophosphatidylcholine acyltransferase, Lysophosphatidylcholine acyltransferase 3, Lysophosphatidylserine acyltransferase, Membrane-bound O-acyltransferase domain-containing protein 5, O-acyltransferase domain-containing protein 5 (part 6 of 10)

Organism: Homo sapiens

## Associated metabolites
PC(20:4(5Z,8Z,11Z,14Z)-OH(20)/20:0); PC(20:4(5Z,8Z,11Z,14Z)-OH(20)/20:1(11Z)); PC(20:4(5Z,8Z,11Z,14Z)-OH(20)/20:2(11Z,14Z)); PC(20:4(5Z,8Z,11Z,14Z)-OH(20)/20:3(5Z,8Z,11Z)); PC(20:4(5Z,8Z,11Z,14Z)-OH(20)/20:3(8Z,11Z,14Z)); PC(20:4(5Z,8Z,11Z,14Z)-OH(20)/20:4(5Z,8Z,11Z,14Z)); PC(20:4(5Z,8Z,11Z,14Z)-OH(20)/20:4(8Z,11Z,14Z,17Z)); PC(20:4(5Z,8Z,11Z,14Z)-OH(20)/20:5(5Z,8Z,11Z,14Z,17Z)); PC(20:4(5Z,8Z,11Z,14Z)-OH(20)/22:0); PC(20:4(5Z,8Z,11Z,14Z)-OH(20)/22:1(13Z)); PC(20:4(5Z,8Z,11Z,14Z)-OH(20)/22:2(13Z,16Z)); PC(20:4(5Z,8Z,11Z,14Z)-OH(20)/22:3(10Z,13Z,16Z)); PC(20:4(5Z,8Z,11Z,14Z)-OH(20)/22:4(7Z,10Z,13Z,16Z)); PC(20:4(5Z,8Z,11Z,14Z)-OH(20)/22:5(4Z,7Z,10Z,13Z,16Z)); PC(20:4(5Z,8Z,11Z,14Z)-OH(20)/22:5(7Z,10Z,13Z,16Z,19Z)); PC(20:4(5Z,8Z,11Z,14Z)-OH(20)/22:6(4Z,7Z,10Z,13Z,16Z,19Z)); PC(20:4(5Z,8Z,11Z,14Z)-OH(20)/24:0); PC(20:4(5Z,8Z,11Z,14Z)-OH(20)/24:1(15Z)); PC(20:4(5Z,8Z,11Z,14Z)-OH(20)/2:0); PC(20:4(5Z,8Z,11Z,14Z)-OH(20)/DiMe(11,3)); PC(20:4(5Z,8Z,11Z,14Z)-OH(20)/DiMe(11,5)); PC(20:4(5Z,8Z,11Z,14Z)-OH(20)/DiMe(13,5)); PC(20:4(5Z,8Z,11Z,14Z)-OH(20)/DiMe(9,3)); PC(20:4(5Z,8Z,11Z,14Z)-OH(20)/DiMe(9,5)); PC(20:4(5Z,8Z,11Z,14Z)-OH(20)/P-16:0); PC(20:4(5Z,8Z,11Z,14Z)-OH(20)/P-18:0); PC(20:4(5Z,8Z,11Z,14Z)-OH(20)/P-18:1(11Z)); PC(20:4(5Z,8Z,11Z,14Z)-OH(20)/P-18:1(9Z)); PC(20:4(5Z,8Z,11Z,14Z)/18:1(12Z)-2OH(9,10)); PC(20:4(5Z,8Z,11Z,14Z)/18:1(12Z)-O(9S,10R)); PC(20:4(5Z,8Z,11Z,14Z)/18:1(9Z)-O(12,13)); PC(20:4(5Z,8Z,11Z,14Z)/18:2(10E,12Z)+=O(9)); PC(20:4(5Z,8Z,11Z,14Z)/18:2(9Z,11E)+=O(13)); PC(20:4(5Z,8Z,11Z,14Z)/18:3(10,12,15)-OH(9)); PC(20:4(5Z,8Z,11Z,14Z)/18:3(9,11,15)-OH(13)); PC(20:4(5Z,8Z,11Z,14Z)/20:3(5Z,11Z,14Z)-O(8,9)); PC(20:4(5Z,8Z,11Z,14Z)/20:3(5Z,8Z,11Z)-O(14R,15S)); PC(20:4(5Z,8Z,11Z,14Z)/20:3(5Z,8Z,14Z)-O(11S,12R)); PC(20:4(5Z,8Z,11Z,14Z)/20:3(6,8,11)-OH(5)); PC(20:4(5Z,8Z,11Z,14Z)/20:3(8Z,11Z,14Z)-2OH(5,6)); PC(20:4(5Z,8Z,11Z,14Z)/20:3(8Z,11Z,14Z)-O(5,6)); PC(20:4(5Z,8Z,11Z,14Z)/20:4(5E,8Z,12Z,14Z)-OH(11R)); PC(20:4(5Z,8Z,11Z,14Z)/20:4(5Z,7E,11Z,14Z)-OH(9)); PC(20:4(5Z,8Z,11Z,14Z)/20:4(5Z,8Z,10E,14Z)-OH(12S)); PC(20:4(5Z,8Z,11Z,14Z)/20:4(5Z,8Z,11Z,13E)+=O(15)); PC(20:4(5Z,8Z,11Z,14Z)/20:4(5Z,8Z,11Z,13E)-OH(15S)); PC(20:4(5Z,8Z,11Z,14Z)/20:4(5Z,8Z,11Z,14Z)-OH(16R)); PC(20:4(5Z,8Z,11Z,14Z)/20:4(5Z,8Z,11Z,14Z)-OH(17)); PC(20:4(5Z,8Z,11Z,14Z)/20:4(5Z,8Z,11Z,14Z)-OH(18R)); PC(20:4(5Z,8Z,11Z,14Z)/20:4(5Z,8Z,11Z,14Z)-OH(19S)); PC(20:4(5Z,8Z,11Z,14Z)/20:4(5Z,8Z,11Z,14Z)-OH(20)); PC(20:4(5Z,8Z,11Z,14Z)/20:4(6E,8Z,11Z,13E)-2OH(5S,15S)); PC(20:4(5Z,8Z,11Z,14Z)/20:4(6E,8Z,11Z,14Z)+=O(5)); PC(20:4(5Z,8Z,11Z,14Z)/20:4(6E,8Z,11Z,14Z)-OH(5S)); PC(20:4(5Z,8Z,11Z,14Z)/20:4(6Z,8E,10E,14Z)-2OH(5S,12R)); PC(20:4(5Z,8Z,11Z,14Z)/20:4(7E,9E,11Z,13E)-3OH(5S,6R,15S)); PC(20:4(5Z,8Z,11Z,14Z)/20:4(8Z,11Z,14Z,17Z)-2OH(5S,6R)); PC(20:4(5Z,8Z,11Z,14Z)/20:5(5Z,8Z,10E,14Z,17Z)-OH(12)); PC(20:4(5Z,8Z,11Z,14Z)/20:5(5Z,8Z,11Z,14Z,16E)-OH(18)); PC(20:4(5Z,8Z,11Z,14Z)/20:5(5Z,8Z,11Z,14Z,16E)-OH(18R)); PC(20:4(5Z,8Z,11Z,14Z)/20:5(6E,8Z,11Z,14Z,17Z)-OH(5)); PC(20:4(5Z,8Z,11Z,14Z)/20:5(7Z,9Z,11E,13E,17Z)-3OH(5,6,15)); PC(20:4(5Z,8Z,11Z,14Z)/22:5(4Z,7Z,10Z,13Z,19Z)-O(16,17)); PC(20:4(5Z,8Z,11Z,14Z)/22:6(4Z,7Z,10Z,12E,16Z,19Z)-OH(14)); PC(20:4(5Z,8Z,11Z,14Z)/22:6(4Z,7Z,10Z,13E,15E,19Z)-OH(17)); PC(20:4(5Z,8Z,11Z,14Z)/22:6(4Z,7Z,11E,13Z,15E,19Z)-2OH(10S,17)); PC(20:4(5Z,8Z,11Z,14Z)/22:6(4Z,8Z,10Z,13Z,16Z,19Z)-OH(7)); PC(20:4(5Z,8Z,11Z,14Z)/22:6(5Z,7Z,10Z,13Z,16Z,19Z)-OH(4)); PC(20:4(5Z,8Z,11Z,14Z)/22:6(5Z,8E,10Z,13Z,15E,19Z)-2OH(7S, 17S)); PC(20:4(5Z,8Z,11Z,14Z)/5-iso PGF2VI); PC(20:4(5Z,8Z,11Z,14Z)/6 keto-PGF1alpha); PC(20:4(5Z,8Z,11Z,14Z)/LTE4); PC(20:4(5Z,8Z,11Z,14Z)/PGD1); PC(20:4(5Z,8Z,11Z,14Z)/PGD2); PC(20:4(5Z,8Z,11Z,14Z)/PGE1); PC(20:4(5Z,8Z,11Z,14Z)/PGE2); PC(20:4(5Z,8Z,11Z,14Z)/PGF1alpha); PC(20:4(5Z,8Z,11Z,14Z)/PGF2alpha); PC(20:4(5Z,8Z,11Z,14Z)/PGJ2); PC(20:4(5Z,8Z,11Z,14Z)/TXB2); PC(20:4(6E,8Z,11Z,13E)-2OH(5S,15S)/14:0); PC(20:4(6E,8Z,11Z,13E)-2OH(5S,15S)/14:1(9Z)); PC(20:4(6E,8Z,11Z,13E)-2OH(5S,15S)/15:0); PC(20:4(6E,8Z,11Z,13E)-2OH(5S,15S)/16:0); PC(20:4(6E,8Z,11Z,13E)-2OH(5S,15S)/16:1(9Z)); PC(20:4(6E,8Z,11Z,13E)-2OH(5S,15S)/17:0); PC(20:4(6E,8Z,11Z,13E)-2OH(5S,15S)/18:0); PC(20:4(6E,8Z,11Z,13E)-2OH(5S,15S)/18:1(11Z)); PC(20:4(6E,8Z,11Z,13E)-2OH(5S,15S)/18:1(9Z)); PC(20:4(6E,8Z,11Z,13E)-2OH(5S,15S)/18:2(9Z,12Z)); PC(20:4(6E,8Z,11Z,13E)-2OH(5S,15S)/18:3(6Z,9Z,12Z)); PC(20:4(6E,8Z,11Z,13E)-2OH(5S,15S)/18:3(9Z,12Z,15Z)); PC(20:4(6E,8Z,11Z,13E)-2OH(5S,15S)/18:4(6Z,9Z,12Z,15Z)); PC(20:4(6E,8Z,11Z,13E)-2OH(5S,15S)/20:0); PC(20:4(6E,8Z,11Z,13E)-2OH(5S,15S)/20:1(11Z)); PC(20:4(6E,8Z,11Z,13E)-2OH(5S,15S)/20:2(11Z,14Z)); PC(20:4(6E,8Z,11Z,13E)-2OH(5S,15S)/20:3(5Z,8Z,11Z)); PC(20:4(6E,8Z,11Z,13E)-2OH(5S,15S)/20:3(8Z,11Z,14Z)); PC(20:4(6E,8Z,11Z,13E)-2OH(5S,15S)/20:4(5Z,8Z,11Z,14Z)); PC(20:4(6E,8Z,11Z,13E)-2OH(5S,15S)/20:4(8Z,11Z,14Z,17Z)); PC(20:4(6E,8Z,11Z,13E)-2OH(5S,15S)/20:5(5Z,8Z,11Z,14Z,17Z)); PC(20:4(6E,8Z,11Z,13E)-2OH(5S,15S)/22:0); PC(20:4(6E,8Z,11Z,13E)-2OH(5S,15S)/22:1(13Z)); PC(20:4(6E,8Z,11Z,13E)-2OH(5S,15S)/22:2(13Z,16Z)); PC(20:4(6E,8Z,11Z,13E)-2OH(5S,15S)/22:3(10Z,13Z,16Z)); PC(20:4(6E,8Z,11Z,13E)-2OH(5S,15S)/22:4(7Z,10Z,13Z,16Z)); PC(20:4(6E,8Z,11Z,13E)-2OH(5S,15S)/22:5(4Z,7Z,10Z,13Z,16Z)); PC(20:4(6E,8Z,11Z,13E)-2OH(5S,15S)/22:5(7Z,10Z,13Z,16Z,19Z)); PC(20:4(6E,8Z,11Z,13E)-2OH(5S,15S)/22:6(4Z,7Z,10Z,13Z,16Z,19Z)); PC(20:4(6E,8Z,11Z,13E)-2OH(5S,15S)/24:0); PC(20:4(6E,8Z,11Z,13E)-2OH(5S,15S)/24:1(15Z)); PC(20:4(6E,8Z,11Z,13E)-2OH(5S,15S)/2:0); PC(20:4(6E,8Z,11Z,13E)-2OH(5S,15S)/DiMe(11,3)); PC(20:4(6E,8Z,11Z,13E)-2OH(5S,15S)/DiMe(11,5)); PC(20:4(6E,8Z,11Z,13E)-2OH(5S,15S)/DiMe(13,5)); PC(20:4(6E,8Z,11Z,13E)-2OH(5S,15S)/DiMe(9,3)); PC(20:4(6E,8Z,11Z,13E)-2OH(5S,15S)/DiMe(9,5)); PC(20:4(6E,8Z,11Z,13E)-2OH(5S,15S)/P-16:0); PC(20:4(6E,8Z,11Z,13E)-2OH(5S,15S)/P-18:0); PC(20:4(6E,8Z,11Z,13E)-2OH(5S,15S)/P-18:1(11Z)); PC(20:4(6E,8Z,11Z,13E)-2OH(5S,15S)/P-18:1(9Z)); PC(20:4(6E,8Z,11Z,14Z)+=O(5)/14:0); PC(20:4(6E,8Z,11Z,14Z)+=O(5)/14:1(9Z)); PC(20:4(6E,8Z,11Z,14Z)+=O(5)/15:0); PC(20:4(6E,8Z,11Z,14Z)+=O(5)/16:0); PC(20:4(6E,8Z,11Z,14Z)+=O(5)/16:1(9Z)); PC(20:4(6E,8Z,11Z,14Z)+=O(5)/17:0); PC(20:4(6E,8Z,11Z,14Z)+=O(5)/18:0); PC(20:4(6E,8Z,11Z,14Z)+=O(5)/18:1(11Z)); PC(20:4(6E,8Z,11Z,14Z)+=O(5)/18:1(9Z)); PC(20:4(6E,8Z,11Z,14Z)+=O(5)/18:2(9Z,12Z)); PC(20:4(6E,8Z,11Z,14Z)+=O(5)/18:3(6Z,9Z,12Z)); PC(20:4(6E,8Z,11Z,14Z)+=O(5)/18:3(9Z,12Z,15Z)); PC(20:4(6E,8Z,11Z,14Z)+=O(5)/18:4(6Z,9Z,12Z,15Z)); PC(20:4(6E,8Z,11Z,14Z)+=O(5)/20:0); PC(20:4(6E,8Z,11Z,14Z)+=O(5)/20:1(11Z)); PC(20:4(6E,8Z,11Z,14Z)+=O(5)/20:2(11Z,14Z)); PC(20:4(6E,8Z,11Z,14Z)+=O(5)/20:3(5Z,8Z,11Z)); PC(20:4(6E,8Z,11Z,14Z)+=O(5)/20:3(8Z,11Z,14Z)); PC(20:4(6E,8Z,11Z,14Z)+=O(5)/20:4(5Z,8Z,11Z,14Z)); PC(20:4(6E,8Z,11Z,14Z)+=O(5)/20:4(8Z,11Z,14Z,17Z)); PC(20:4(6E,8Z,11Z,14Z)+=O(5)/20:5(5Z,8Z,11Z,14Z,17Z)); PC(20:4(6E,8Z,11Z,14Z)+=O(5)/22:0); PC(20:4(6E,8Z,11Z,14Z)+=O(5)/22:1(13Z)); PC(20:4(6E,8Z,11Z,14Z)+=O(5)/22:2(13Z,16Z)); PC(20:4(6E,8Z,11Z,14Z)+=O(5)/22:3(10Z,13Z,16Z)); PC(20:4(6E,8Z,11Z,14Z)+=O(5)/22:4(7Z,10Z,13Z,16Z)); PC(20:4(6E,8Z,11Z,14Z)+=O(5)/22:5(4Z,7Z,10Z,13Z,16Z)); PC(20:4(6E,8Z,11Z,14Z)+=O(5)/22:5(7Z,10Z,13Z,16Z,19Z)); PC(20:4(6E,8Z,11Z,14Z)+=O(5)/22:6(4Z,7Z,10Z,13Z,16Z,19Z)); PC(20:4(6E,8Z,11Z,14Z)+=O(5)/24:0); PC(20:4(6E,8Z,11Z,14Z)+=O(5)/24:1(15Z)); PC(20:4(6E,8Z,11Z,14Z)+=O(5)/2:0); PC(20:4(6E,8Z,11Z,14Z)+=O(5)/DiMe(11,3)); PC(20:4(6E,8Z,11Z,14Z)+=O(5)/DiMe(11,5)); PC(20:4(6E,8Z,11Z,14Z)+=O(5)/DiMe(13,5)); PC(20:4(6E,8Z,11Z,14Z)+=O(5)/DiMe(9,3)); PC(20:4(6E,8Z,11Z,14Z)+=O(5)/DiMe(9,5)); PC(20:4(6E,8Z,11Z,14Z)+=O(5)/P-16:0); PC(20:4(6E,8Z,11Z,14Z)+=O(5)/P-18:0); PC(20:4(6E,8Z,11Z,14Z)+=O(5)/P-18:1(11Z)); PC(20:4(6E,8Z,11Z,14Z)+=O(5)/P-18:1(9Z)); PC(20:4(6E,8Z,11Z,14Z)-OH(5S)/14:0); PC(20:4(6E,8Z,11Z,14Z)-OH(5S)/14:1(9Z)); PC(20:4(6E,8Z,11Z,14Z)-OH(5S)/15:0); PC(20:4(6E,8Z,11Z,14Z)-OH(5S)/16:0); PC(20:4(6E,8Z,11Z,14Z)-OH(5S)/16:1(9Z)); PC(20:4(6E,8Z,11Z,14Z)-OH(5S)/17:0); PC(20:4(6E,8Z,11Z,14Z)-OH(5S)/18:0); PC(20:4(6E,8Z,11Z,14Z)-OH(5S)/18:1(11Z)); PC(20:4(6E,8Z,11Z,14Z)-OH(5S)/18:1(9Z)); PC(20:4(6E,8Z,11Z,14Z)-OH(5S)/18:2(9Z,12Z)); PC(20:4(6E,8Z,11Z,14Z)-OH(5S)/18:3(6Z,9Z,12Z)); PC(20:4(6E,8Z,11Z,14Z)-OH(5S)/18:3(9Z,12Z,15Z)); PC(20:4(6E,8Z,11Z,14Z)-OH(5S)/18:4(6Z,9Z,12Z,15Z)); PC(20:4(6E,8Z,11Z,14Z)-OH(5S)/20:0); PC(20:4(6E,8Z,11Z,14Z)-OH(5S)/20:1(11Z)); PC(20:4(6E,8Z,11Z,14Z)-OH(5S)/20:2(11Z,14Z)); PC(20:4(6E,8Z,11Z,14Z)-OH(5S)/20:3(5Z,8Z,11Z)); PC(20:4(6E,8Z,11Z,14Z)-OH(5S)/20:3(8Z,11Z,14Z)); PC(20:4(6E,8Z,11Z,14Z)-OH(5S)/20:4(5Z,8Z,11Z,14Z)); PC(20:4(6E,8Z,11Z,14Z)-OH(5S)/20:4(8Z,11Z,14Z,17Z)); PC(20:4(6E,8Z,11Z,14Z)-OH(5S)/20:5(5Z,8Z,11Z,14Z,17Z)); PC(20:4(6E,8Z,11Z,14Z)-OH(5S)/22:0); PC(20:4(6E,8Z,11Z,14Z)-OH(5S)/22:1(13Z)); PC(20:4(6E,8Z,11Z,14Z)-OH(5S)/22:2(13Z,16Z)); PC(20:4(6E,8Z,11Z,14Z)-OH(5S)/22:3(10Z,13Z,16Z)); PC(20:4(6E,8Z,11Z,14Z)-OH(5S)/22:4(7Z,10Z,13Z,16Z)); PC(20:4(6E,8Z,11Z,14Z)-OH(5S)/22:5(4Z,7Z,10Z,13Z,16Z)); PC(20:4(6E,8Z,11Z,14Z)-OH(5S)/22:5(7Z,10Z,13Z,16Z,19Z)); PC(20:4(6E,8Z,11Z,14Z)-OH(5S)/22:6(4Z,7Z,10Z,13Z,16Z,19Z)); PC(20:4(6E,8Z,11Z,14Z)-OH(5S)/24:0); PC(20:4(6E,8Z,11Z,14Z)-OH(5S)/24:1(15Z)); PC(20:4(6E,8Z,11Z,14Z)-OH(5S)/2:0); PC(20:4(6E,8Z,11Z,14Z)-OH(5S)/DiMe(11,3)); PC(20:4(6E,8Z,11Z,14Z)-OH(5S)/DiMe(11,5)); PC(20:4(6E,8Z,11Z,14Z)-OH(5S)/DiMe(13,5)); PC(20:4(6E,8Z,11Z,14Z)-OH(5S)/DiMe(9,3)); PC(20:4(6E,8Z,11Z,14Z)-OH(5S)/DiMe(9,5)); PC(20:4(6E,8Z,11Z,14Z)-OH(5S)/P-16:0); PC(20:4(6E,8Z,11Z,14Z)-OH(5S)/P-18:0); PC(20:4(6E,8Z,11Z,14Z)-OH(5S)/P-18:1(11Z)); PC(20:4(6E,8Z,11Z,14Z)-OH(5S)/P-18:1(9Z)); PC(20:4(6Z,8E,10E,14Z)-2OH(5S,12R)/14:0); PC(20:4(6Z,8E,10E,14Z)-2OH(5S,12R)/14:1(9Z)); PC(20:4(6Z,8E,10E,14Z)-2OH(5S,12R)/15:0); PC(20:4(6Z,8E,10E,14Z)-2OH(5S,12R)/16:0); PC(20:4(6Z,8E,10E,14Z)-2OH(5S,12R)/16:1(9Z)); PC(20:4(6Z,8E,10E,14Z)-2OH(5S,12R)/17:0); PC(20:4(6Z,8E,10E,14Z)-2OH(5S,12R)/18:0); PC(20:4(6Z,8E,10E,14Z)-2OH(5S,12R)/18:1(11Z)); PC(20:4(6Z,8E,10E,14Z)-2OH(5S,12R)/18:1(9Z)); PC(20:4(6Z,8E,10E,14Z)-2OH(5S,12R)/18:2(9Z,12Z)); PC(20:4(6Z,8E,10E,14Z)-2OH(5S,12R)/18:3(6Z,9Z,12Z)); PC(20:4(6Z,8E,10E,14Z)-2OH(5S,12R)/18:3(9Z,12Z,15Z)); PC(20:4(6Z,8E,10E,14Z)-2OH(5S,12R)/18:4(6Z,9Z,12Z,15Z)); PC(20:4(6Z,8E,10E,14Z)-2OH(5S,12R)/20:0); PC(20:4(6Z,8E,10E,14Z)-2OH(5S,12R)/20:1(11Z)); PC(20:4(6Z,8E,10E,14Z)-2OH(5S,12R)/20:2(11Z,14Z)); PC(20:4(6Z,8E,10E,14Z)-2OH(5S,12R)/20:3(5Z,8Z,11Z)); PC(20:4(6Z,8E,10E,14Z)-2OH(5S,12R)/20:3(8Z,11Z,14Z)); PC(20:4(6Z,8E,10E,14Z)-2OH(5S,12R)/20:4(5Z,8Z,11Z,14Z)); PC(20:4(6Z,8E,10E,14Z)-2OH(5S,12R)/20:4(8Z,11Z,14Z,17Z)); PC(20:4(6Z,8E,10E,14Z)-2OH(5S,12R)/20:5(5Z,8Z,11Z,14Z,17Z)); PC(20:4(6Z,8E,10E,14Z)-2OH(5S,12R)/22:0); PC(20:4(6Z,8E,10E,14Z)-2OH(5S,12R)/22:1(13Z)); PC(20:4(6Z,8E,10E,14Z)-2OH(5S,12R)/22:2(13Z,16Z)); PC(20:4(6Z,8E,10E,14Z)-2OH(5S,12R)/22:3(10Z,13Z,16Z)); PC(20:4(6Z,8E,10E,14Z)-2OH(5S,12R)/22:4(7Z,10Z,13Z,16Z)); PC(20:4(6Z,8E,10E,14Z)-2OH(5S,12R)/22:5(4Z,7Z,10Z,13Z,16Z)); PC(20:4(6Z,8E,10E,14Z)-2OH(5S,12R)/22:5(7Z,10Z,13Z,16Z,19Z)); PC(20:4(6Z,8E,10E,14Z)-2OH(5S,12R)/22:6(4Z,7Z,10Z,13Z,16Z,19Z)); PC(20:4(6Z,8E,10E,14Z)-2OH(5S,12R)/24:0); PC(20:4(6Z,8E,10E,14Z)-2OH(5S,12R)/24:1(15Z)); PC(20:4(6Z,8E,10E,14Z)-2OH(5S,12R)/2:0); PC(20:4(6Z,8E,10E,14Z)-2OH(5S,12R)/DiMe(11,3)); PC(20:4(6Z,8E,10E,14Z)-2OH(5S,12R)/DiMe(11,5)); PC(20:4(6Z,8E,10E,14Z)-2OH(5S,12R)/DiMe(13,5)); PC(20:4(6Z,8E,10E,14Z)-2OH(5S,12R)/DiMe(9,3)); PC(20:4(6Z,8E,10E,14Z)-2OH(5S,12R)/DiMe(9,5)); PC(20:4(6Z,8E,10E,14Z)-2OH(5S,12R)/P-16:0); PC(20:4(6Z,8E,10E,14Z)-2OH(5S,12R)/P-18:0); PC(20:4(6Z,8E,10E,14Z)-2OH(5S,12R)/P-18:1(11Z)); PC(20:4(6Z,8E,10E,14Z)-2OH(5S,12R)/P-18:1(9Z)); PC(20:4(7E,9E,11Z,13E)-3OH(5S,6R,15S)/14:0); PC(20:4(7E,9E,11Z,13E)-3OH(5S,6R,15S)/14:1(9Z)); PC(20:4(7E,9E,11Z,13E)-3OH(5S,6R,15S)/15:0); PC(20:4(7E,9E,11Z,13E)-3OH(5S,6R,15S)/16:0); PC(20:4(7E,9E,11Z,13E)-3OH(5S,6R,15S)/16:1(9Z)); PC(20:4(7E,9E,11Z,13E)-3OH(5S,6R,15S)/17:0); PC(20:4(7E,9E,11Z,13E)-3OH(5S,6R,15S)/18:0); PC(20:4(7E,9E,11Z,13E)-3OH(5S,6R,15S)/18:1(11Z)); PC(20:4(7E,9E,11Z,13E)-3OH(5S,6R,15S)/18:1(9Z)); PC(20:4(7E,9E,11Z,13E)-3OH(5S,6R,15S)/18:2(9Z,12Z)); PC(20:4(7E,9E,11Z,13E)-3OH(5S,6R,15S)/18:3(6Z,9Z,12Z)); PC(20:4(7E,9E,11Z,13E)-3OH(5S,6R,15S)/18:3(9Z,12Z,15Z)); PC(20:4(7E,9E,11Z,13E)-3OH(5S,6R,15S)/18:4(6Z,9Z,12Z,15Z)); PC(20:4(7E,9E,11Z,13E)-3OH(5S,6R,15S)/20:0); PC(20:4(7E,9E,11Z,13E)-3OH(5S,6R,15S)/20:1(11Z)); PC(20:4(7E,9E,11Z,13E)-3OH(5S,6R,15S)/20:2(11Z,14Z)); PC(20:4(7E,9E,11Z,13E)-3OH(5S,6R,15S)/20:3(5Z,8Z,11Z)); PC(20:4(7E,9E,11Z,13E)-3OH(5S,6R,15S)/20:3(8Z,11Z,14Z)); PC(20:4(7E,9E,11Z,13E)-3OH(5S,6R,15S)/20:4(5Z,8Z,11Z,14Z)); PC(20:4(7E,9E,11Z,13E)-3OH(5S,6R,15S)/20:4(8Z,11Z,14Z,17Z)); PC(20:4(7E,9E,11Z,13E)-3OH(5S,6R,15S)/20:5(5Z,8Z,11Z,14Z,17Z)); PC(20:4(7E,9E,11Z,13E)-3OH(5S,6R,15S)/22:0); PC(20:4(7E,9E,11Z,13E)-3OH(5S,6R,15S)/22:1(13Z)); PC(20:4(7E,9E,11Z,13E)-3OH(5S,6R,15S)/22:2(13Z,16Z)); PC(20:4(7E,9E,11Z,13E)-3OH(5S,6R,15S)/22:3(10Z,13Z,16Z)); PC(20:4(7E,9E,11Z,13E)-3OH(5S,6R,15S)/22:4(7Z,10Z,13Z,16Z)); PC(20:4(7E,9E,11Z,13E)-3OH(5S,6R,15S)/22:5(4Z,7Z,10Z,13Z,16Z)); PC(20:4(7E,9E,11Z,13E)-3OH(5S,6R,15S)/22:5(7Z,10Z,13Z,16Z,19Z)); PC(20:4(7E,9E,11Z,13E)-3OH(5S,6R,15S)/22:6(4Z,7Z,10Z,13Z,16Z,19Z)); PC(20:4(7E,9E,11Z,13E)-3OH(5S,6R,15S)/24:0); PC(20:4(7E,9E,11Z,13E)-3OH(5S,6R,15S)/24:1(15Z)); PC(20:4(7E,9E,11Z,13E)-3OH(5S,6R,15S)/2:0); PC(20:4(7E,9E,11Z,13E)-3OH(5S,6R,15S)/DiMe(11,3)); PC(20:4(7E,9E,11Z,13E)-3OH(5S,6R,15S)/DiMe(11,5)); PC(20:4(7E,9E,11Z,13E)-3OH(5S,6R,15S)/DiMe(13,5)); PC(20:4(7E,9E,11Z,13E)-3OH(5S,6R,15S)/DiMe(9,3)); PC(20:4(7E,9E,11Z,13E)-3OH(5S,6R,15S)/DiMe(9,5)); PC(20:4(7E,9E,11Z,13E)-3OH(5S,6R,15S)/P-16:0); PC(20:4(7E,9E,11Z,13E)-3OH(5S,6R,15S)/P-18:0); PC(20:4(7E,9E,11Z,13E)-3OH(5S,6R,15S)/P-18:1(11Z)); PC(20:4(7E,9E,11Z,13E)-3OH(5S,6R,15S)/P-18:1(9Z)); PC(20:4(8Z,11Z,14Z,17Z)-2OH(5S,6R)/14:0); PC(20:4(8Z,11Z,14Z,17Z)-2OH(5S,6R)/14:1(9Z)); PC(20:4(8Z,11Z,14Z,17Z)-2OH(5S,6R)/15:0); PC(20:4(8Z,11Z,14Z,17Z)-2OH(5S,6R)/16:0); PC(20:4(8Z,11Z,14Z,17Z)-2OH(5S,6R)/16:1(9Z)); PC(20:4(8Z,11Z,14Z,17Z)-2OH(5S,6R)/17:0); PC(20:4(8Z,11Z,14Z,17Z)-2OH(5S,6R)/18:0); PC(20:4(8Z,11Z,14Z,17Z)-2OH(5S,6R)/18:1(11Z)); PC(20:4(8Z,11Z,14Z,17Z)-2OH(5S,6R)/18:1(9Z)); PC(20:4(8Z,11Z,14Z,17Z)-2OH(5S,6R)/18:2(9Z,12Z)); PC(20:4(8Z,11Z,14Z,17Z)-2OH(5S,6R)/18:3(6Z,9Z,12Z)); PC(20:4(8Z,11Z,14Z,17Z)-2OH(5S,6R)/18:3(9Z,12Z,15Z)); PC(20:4(8Z,11Z,14Z,17Z)-2OH(5S,6R)/18:4(6Z,9Z,12Z,15Z)); PC(20:4(8Z,11Z,14Z,17Z)-2OH(5S,6R)/20:0); PC(20:4(8Z,11Z,14Z,17Z)-2OH(5S,6R)/20:1(11Z)); PC(20:4(8Z,11Z,14Z,17Z)-2OH(5S,6R)/20:2(11Z,14Z)); PC(20:4(8Z,11Z,14Z,17Z)-2OH(5S,6R)/20:3(5Z,8Z,11Z)); PC(20:4(8Z,11Z,14Z,17Z)-2OH(5S,6R)/20:3(8Z,11Z,14Z)); PC(20:4(8Z,11Z,14Z,17Z)-2OH(5S,6R)/20:4(5Z,8Z,11Z,14Z)); PC(20:4(8Z,11Z,14Z,17Z)-2OH(5S,6R)/20:4(8Z,11Z,14Z,17Z)); PC(20:4(8Z,11Z,14Z,17Z)-2OH(5S,6R)/20:5(5Z,8Z,11Z,14Z,17Z)); PC(20:4(8Z,11Z,14Z,17Z)-2OH(5S,6R)/22:0); PC(20:4(8Z,11Z,14Z,17Z)-2OH(5S,6R)/22:1(13Z)); PC(20:4(8Z,11Z,14Z,17Z)-2OH(5S,6R)/22:2(13Z,16Z)); PC(20:4(8Z,11Z,14Z,17Z)-2OH(5S,6R)/22:3(10Z,13Z,16Z)); PC(20:4(8Z,11Z,14Z,17Z)-2OH(5S,6R)/22:4(7Z,10Z,13Z,16Z)); PC(20:4(8Z,11Z,14Z,17Z)-2OH(5S,6R)/22:5(4Z,7Z,10Z,13Z,16Z)); PC(20:4(8Z,11Z,14Z,17Z)-2OH(5S,6R)/22:5(7Z,10Z,13Z,16Z,19Z)); PC(20:4(8Z,11Z,14Z,17Z)-2OH(5S,6R)/22:6(4Z,7Z,10Z,13Z,16Z,19Z)); PC(20:4(8Z,11Z,14Z,17Z)-2OH(5S,6R)/24:0); PC(20:4(8Z,11Z,14Z,17Z)-2OH(5S,6R)/24:1(15Z)); PC(20:4(8Z,11Z,14Z,17Z)-2OH(5S,6R)/2:0); PC(20:4(8Z,11Z,14Z,17Z)-2OH(5S,6R)/DiMe(11,3)); PC(20:4(8Z,11Z,14Z,17Z)-2OH(5S,6R)/DiMe(11,5)); PC(20:4(8Z,11Z,14Z,17Z)-2OH(5S,6R)/DiMe(13,5)); PC(20:4(8Z,11Z,14Z,17Z)-2OH(5S,6R)/DiMe(9,3)); PC(20:4(8Z,11Z,14Z,17Z)-2OH(5S,6R)/DiMe(9,5)); PC(20:4(8Z,11Z,14Z,17Z)-2OH(5S,6R)/P-16:0); PC(20:4(8Z,11Z,14Z,17Z)-2OH(5S,6R)/P-18:0); PC(20:4(8Z,11Z,14Z,17Z)-2OH(5S,6R)/P-18:1(11Z)); PC(20:4(8Z,11Z,14Z,17Z)-2OH(5S,6R)/P-18:1(9Z)); PC(20:4(8Z,11Z,14Z,17Z)/18:1(12Z)-2OH(9,10)); PC(20:4(8Z,11Z,14Z,17Z)/18:1(12Z)-O(9S,10R)); PC(20:4(8Z,11Z,14Z,17Z)/18:1(9Z)-O(12,13)); PC(20:4(8Z,11Z,14Z,17Z)/18:2(10E,12Z)+=O(9)); PC(20:4(8Z,11Z,14Z,17Z)/18:2(9Z,11E)+=O(13)); PC(20:4(8Z,11Z,14Z,17Z)/18:3(10,12,15)-OH(9)); PC(20:4(8Z,11Z,14Z,17Z)/18:3(9,11,15)-OH(13)); PC(20:4(8Z,11Z,14Z,17Z)/20:3(5Z,11Z,14Z)-O(8,9)); PC(20:4(8Z,11Z,14Z,17Z)/20:3(5Z,8Z,11Z)-O(14R,15S)); PC(20:4(8Z,11Z,14Z,17Z)/20:3(5Z,8Z,14Z)-O(11S,12R)); PC(20:4(8Z,11Z,14Z,17Z)/20:3(6,8,11)-OH(5)); PC(20:4(8Z,11Z,14Z,17Z)/20:3(8Z,11Z,14Z)-2OH(5,6)); PC(20:4(8Z,11Z,14Z,17Z)/20:3(8Z,11Z,14Z)-O(5,6)); PC(20:4(8Z,11Z,14Z,17Z)/20:4(5E,8Z,12Z,14Z)-OH(11R)); PC(20:4(8Z,11Z,14Z,17Z)/20:4(5Z,7E,11Z,14Z)-OH(9)); PC(20:4(8Z,11Z,14Z,17Z)/20:4(5Z,8Z,10E,14Z)-OH(12S)); PC(20:4(8Z,11Z,14Z,17Z)/20:4(5Z,8Z,11Z,13E)+=O(15)); PC(20:4(8Z,11Z,14Z,17Z)/20:4(5Z,8Z,11Z,13E)-OH(15S)); PC(20:4(8Z,11Z,14Z,17Z)/20:4(5Z,8Z,11Z,14Z)-OH(16R)); PC(20:4(8Z,11Z,14Z,17Z)/20:4(5Z,8Z,11Z,14Z)-OH(17)); PC(20:4(8Z,11Z,14Z,17Z)/20:4(5Z,8Z,11Z,14Z)-OH(18R)); PC(20:4(8Z,11Z,14Z,17Z)/20:4(5Z,8Z,11Z,14Z)-OH(19S)); PC(20:4(8Z,11Z,14Z,17Z)/20:4(5Z,8Z,11Z,14Z)-OH(20)); PC(20:4(8Z,11Z,14Z,17Z)/20:4(6E,8Z,11Z,13E)-2OH(5S,15S)); PC(20:4(8Z,11Z,14Z,17Z)/20:4(6E,8Z,11Z,14Z)+=O(5)); PC(20:4(8Z,11Z,14Z,17Z)/20:4(6E,8Z,11Z,14Z)-OH(5S)); PC(20:4(8Z,11Z,14Z,17Z)/20:4(6Z,8E,10E,14Z)-2OH(5S,12R)); PC(20:4(8Z,11Z,14Z,17Z)/20:4(7E,9E,11Z,13E)-3OH(5S,6R,15S)); PC(20:4(8Z,11Z,14Z,17Z)/20:4(8Z,11Z,14Z,17Z)-2OH(5S,6R)); PC(20:4(8Z,11Z,14Z,17Z)/20:5(5Z,8Z,10E,14Z,17Z)-OH(12)); PC(20:4(8Z,11Z,14Z,17Z)/20:5(5Z,8Z,11Z,14Z,16E)-OH(18)); PC(20:4(8Z,11Z,14Z,17Z)/20:5(5Z,8Z,11Z,14Z,16E)-OH(18R)); PC(20:4(8Z,11Z,14Z,17Z)/20:5(6E,8Z,11Z,14Z,17Z)-OH(5)); PC(20:4(8Z,11Z,14Z,17Z)/20:5(7Z,9Z,11E,13E,17Z)-3OH(5,6,15)); PC(20:4(8Z,11Z,14Z,17Z)/22:5(4Z,7Z,10Z,13Z,19Z)-O(16,17)); PC(20:4(8Z,11Z,14Z,17Z)/22:6(4Z,7Z,10Z,12E,16Z,19Z)-OH(14)); PC(20:4(8Z,11Z,14Z,17Z)/22:6(4Z,7Z,10Z,13E,15E,19Z)-OH(17)); PC(20:4(8Z,11Z,14Z,17Z)/22:6(4Z,7Z,11E,13Z,15E,19Z)-2OH(10S,17)); PC(20:4(8Z,11Z,14Z,17Z)/22:6(4Z,8Z,10Z,13Z,16Z,19Z)-OH(7)); PC(20:4(8Z,11Z,14Z,17Z)/22:6(5Z,7Z,10Z,13Z,16Z,19Z)-OH(4)); PC(20:4(8Z,11Z,14Z,17Z)/22:6(5Z,8E,10Z,13Z,15E,19Z)-2OH(7S, 17S)); PC(20:4(8Z,11Z,14Z,17Z)/5-iso PGF2VI); PC(20:4(8Z,11Z,14Z,17Z)/6 keto-PGF1alpha); PC(20:4(8Z,11Z,14Z,17Z)/LTE4); PC(20:4(8Z,11Z,14Z,17Z)/PGD1); PC(20:4(8Z,11Z,14Z,17Z)/PGD2); PC(20:4(8Z,11Z,14Z,17Z)/PGE1); PC(20:4(8Z,11Z,14Z,17Z)/PGE2); PC(20:4(8Z,11Z,14Z,17Z)/PGF1alpha); PC(20:4(8Z,11Z,14Z,17Z)/PGF2alpha); PC(20:4(8Z,11Z,14Z,17Z)/PGJ2); PC(20:4(8Z,11Z,14Z,17Z)/TXB2); PC(20:5(5Z,8Z,10E,14Z,17Z)-OH(12)/14:0); PC(20:5(5Z,8Z,10E,14Z,17Z)-OH(12)/14:1(9Z)); PC(20:5(5Z,8Z,10E,14Z,17Z)-OH(12)/15:0); PC(20:5(5Z,8Z,10E,14Z,17Z)-OH(12)/16:0); PC(20:5(5Z,8Z,10E,14Z,17Z)-OH(12)/16:1(9Z)); PC(20:5(5Z,8Z,10E,14Z,17Z)-OH(12)/17:0); PC(20:5(5Z,8Z,10E,14Z,17Z)-OH(12)/18:0); PC(20:5(5Z,8Z,10E,14Z,17Z)-OH(12)/18:1(11Z)); PC(20:5(5Z,8Z,10E,14Z,17Z)-OH(12)/18:1(9Z)); PC(20:5(5Z,8Z,10E,14Z,17Z)-OH(12)/18:2(9Z,12Z)); PC(20:5(5Z,8Z,10E,14Z,17Z)-OH(12)/18:3(6Z,9Z,12Z)); PC(20:5(5Z,8Z,10E,14Z,17Z)-OH(12)/18:3(9Z,12Z,15Z)); PC(20:5(5Z,8Z,10E,14Z,17Z)-OH(12)/18:4(6Z,9Z,12Z,15Z)); PC(20:5(5Z,8Z,10E,14Z,17Z)-OH(12)/20:0); PC(20:5(5Z,8Z,10E,14Z,17Z)-OH(12)/20:1(11Z)); PC(20:5(5Z,8Z,10E,14Z,17Z)-OH(12)/20:2(11Z,14Z)); PC(20:5(5Z,8Z,10E,14Z,17Z)-OH(12)/20:3(5Z,8Z,11Z)); PC(20:5(5Z,8Z,10E,14Z,17Z)-OH(12)/20:3(8Z,11Z,14Z)); PC(20:5(5Z,8Z,10E,14Z,17Z)-OH(12)/20:4(5Z,8Z,11Z,14Z)); PC(20:5(5Z,8Z,10E,14Z,17Z)-OH(12)/20:4(8Z,11Z,14Z,17Z)); PC(20:5(5Z,8Z,10E,14Z,17Z)-OH(12)/20:5(5Z,8Z,11Z,14Z,17Z)); PC(20:5(5Z,8Z,10E,14Z,17Z)-OH(12)/22:0); PC(20:5(5Z,8Z,10E,14Z,17Z)-OH(12)/22:1(13Z)); PC(20:5(5Z,8Z,10E,14Z,17Z)-OH(12)/22:2(13Z,16Z)); PC(20:5(5Z,8Z,10E,14Z,17Z)-OH(12)/22:3(10Z,13Z,16Z)); PC(20:5(5Z,8Z,10E,14Z,17Z)-OH(12)/22:4(7Z,10Z,13Z,16Z)); PC(20:5(5Z,8Z,10E,14Z,17Z)-OH(12)/22:5(4Z,7Z,10Z,13Z,16Z)); PC(20:5(5Z,8Z,10E,14Z,17Z)-OH(12)/22:5(7Z,10Z,13Z,16Z,19Z)); PC(20:5(5Z,8Z,10E,14Z,17Z)-OH(12)/22:6(4Z,7Z,10Z,13Z,16Z,19Z)); PC(20:5(5Z,8Z,10E,14Z,17Z)-OH(12)/24:0); PC(20:5(5Z,8Z,10E,14Z,17Z)-OH(12)/24:1(15Z)); PC(20:5(5Z,8Z,10E,14Z,17Z)-OH(12)/2:0); PC(20:5(5Z,8Z,10E,14Z,17Z)-OH(12)/DiMe(11,3)); PC(20:5(5Z,8Z,10E,14Z,17Z)-OH(12)/DiMe(11,5)); PC(20:5(5Z,8Z,10E,14Z,17Z)-OH(12)/DiMe(13,5)); PC(20:5(5Z,8Z,10E,14Z,17Z)-OH(12)/DiMe(9,3)); PC(20:5(5Z,8Z,10E,14Z,17Z)-OH(12)/DiMe(9,5)); PC(20:5(5Z,8Z,10E,14Z,17Z)-OH(12)/P-16:0); PC(20:5(5Z,8Z,10E,14Z,17Z)-OH(12)/P-18:0); PC(20:5(5Z,8Z,10E,14Z,17Z)-OH(12)/P-18:1(11Z)); PC(20:5(5Z,8Z,10E,14Z,17Z)-OH(12)/P-18:1(9Z)); PC(20:5(5Z,8Z,11Z,14Z,16E)-OH(18)/14:0); PC(20:5(5Z,8Z,11Z,14Z,16E)-OH(18)/14:1(9Z)); PC(20:5(5Z,8Z,11Z,14Z,16E)-OH(18)/15:0); PC(20:5(5Z,8Z,11Z,14Z,16E)-OH(18)/16:0); PC(20:5(5Z,8Z,11Z,14Z,16E)-OH(18)/16:1(9Z)); PC(20:5(5Z,8Z,11Z,14Z,16E)-OH(18)/17:0); PC(20:5(5Z,8Z,11Z,14Z,16E)-OH(18)/18:0); PC(20:5(5Z,8Z,11Z,14Z,16E)-OH(18)/18:1(11Z)); PC(20:5(5Z,8Z,11Z,14Z,16E)-OH(18)/18:1(9Z)); PC(20:5(5Z,8Z,11Z,14Z,16E)-OH(18)/18:2(9Z,12Z)); PC(20:5(5Z,8Z,11Z,14Z,16E)-OH(18)/18:3(6Z,9Z,12Z)); PC(20:5(5Z,8Z,11Z,14Z,16E)-OH(18)/18:3(9Z,12Z,15Z)); PC(20:5(5Z,8Z,11Z,14Z,16E)-OH(18)/18:4(6Z,9Z,12Z,15Z)); PC(20:5(5Z,8Z,11Z,14Z,16E)-OH(18)/20:0); PC(20:5(5Z,8Z,11Z,14Z,16E)-OH(18)/20:1(11Z)); PC(20:5(5Z,8Z,11Z,14Z,16E)-OH(18)/20:2(11Z,14Z)); PC(20:5(5Z,8Z,11Z,14Z,16E)-OH(18)/20:3(5Z,8Z,11Z)); PC(20:5(5Z,8Z,11Z,14Z,16E)-OH(18)/20:3(8Z,11Z,14Z)); PC(20:5(5Z,8Z,11Z,14Z,16E)-OH(18)/20:4(5Z,8Z,11Z,14Z)); PC(20:5(5Z,8Z,11Z,14Z,16E)-OH(18)/20:4(8Z,11Z,14Z,17Z)); PC(20:5(5Z,8Z,11Z,14Z,16E)-OH(18)/20:5(5Z,8Z,11Z,14Z,17Z)); PC(20:5(5Z,8Z,11Z,14Z,16E)-OH(18)/22:0); PC(20:5(5Z,8Z,11Z,14Z,16E)-OH(18)/22:1(13Z)); PC(20:5(5Z,8Z,11Z,14Z,16E)-OH(18)/22:2(13Z,16Z)); PC(20:5(5Z,8Z,11Z,14Z,16E)-OH(18)/22:3(10Z,13Z,16Z)); PC(20:5(5Z,8Z,11Z,14Z,16E)-OH(18)/22:4(7Z,10Z,13Z,16Z)); PC(20:5(5Z,8Z,11Z,14Z,16E)-OH(18)/22:5(4Z,7Z,10Z,13Z,16Z)); PC(20:5(5Z,8Z,11Z,14Z,16E)-OH(18)/22:5(7Z,10Z,13Z,16Z,19Z)); PC(20:5(5Z,8Z,11Z,14Z,16E)-OH(18)/22:6(4Z,7Z,10Z,13Z,16Z,19Z)); PC(20:5(5Z,8Z,11Z,14Z,16E)-OH(18)/24:0); PC(20:5(5Z,8Z,11Z,14Z,16E)-OH(18)/24:1(15Z)); PC(20:5(5Z,8Z,11Z,14Z,16E)-OH(18)/2:0); PC(20:5(5Z,8Z,11Z,14Z,16E)-OH(18)/DiMe(11,3)); PC(20:5(5Z,8Z,11Z,14Z,16E)-OH(18)/DiMe(11,5)); PC(20:5(5Z,8Z,11Z,14Z,16E)-OH(18)/DiMe(13,5)); PC(20:5(5Z,8Z,11Z,14Z,16E)-OH(18)/DiMe(9,3)); PC(20:5(5Z,8Z,11Z,14Z,16E)-OH(18)/DiMe(9,5)); PC(20:5(5Z,8Z,11Z,14Z,16E)-OH(18)/P-16:0); PC(20:5(5Z,8Z,11Z,14Z,16E)-OH(18)/P-18:0); PC(20:5(5Z,8Z,11Z,14Z,16E)-OH(18)/P-18:1(11Z)); PC(20:5(5Z,8Z,11Z,14Z,16E)-OH(18)/P-18:1(9Z)); PC(20:5(5Z,8Z,11Z,14Z,16E)-OH(18R)/14:0); PC(20:5(5Z,8Z,11Z,14Z,16E)-OH(18R)/14:1(9Z)); PC(20:5(5Z,8Z,11Z,14Z,16E)-OH(18R)/15:0); PC(20:5(5Z,8Z,11Z,14Z,16E)-OH(18R)/16:0); PC(20:5(5Z,8Z,11Z,14Z,16E)-OH(18R)/16:1(9Z)); PC(20:5(5Z,8Z,11Z,14Z,16E)-OH(18R)/17:0); PC(20:5(5Z,8Z,11Z,14Z,16E)-OH(18R)/18:0); PC(20:5(5Z,8Z,11Z,14Z,16E)-OH(18R)/18:1(11Z)); PC(20:5(5Z,8Z,11Z,14Z,16E)-OH(18R)/18:1(9Z)); PC(20:5(5Z,8Z,11Z,14Z,16E)-OH(18R)/18:2(9Z,12Z)); PC(20:5(5Z,8Z,11Z,14Z,16E)-OH(18R)/18:3(6Z,9Z,12Z)); PC(20:5(5Z,8Z,11Z,14Z,16E)-OH(18R)/18:3(9Z,12Z,15Z)); PC(20:5(5Z,8Z,11Z,14Z,16E)-OH(18R)/18:4(6Z,9Z,12Z,15Z)); PC(20:5(5Z,8Z,11Z,14Z,16E)-OH(18R)/20:0); PC(20:5(5Z,8Z,11Z,14Z,16E)-OH(18R)/20:1(11Z)); PC(20:5(5Z,8Z,11Z,14Z,16E)-OH(18R)/20:2(11Z,14Z)); PC(20:5(5Z,8Z,11Z,14Z,16E)-OH(18R)/20:3(5Z,8Z,11Z)); PC(20:5(5Z,8Z,11Z,14Z,16E)-OH(18R)/20:3(8Z,11Z,14Z)); PC(20:5(5Z,8Z,11Z,14Z,16E)-OH(18R)/20:4(5Z,8Z,11Z,14Z)); PC(20:5(5Z,8Z,11Z,14Z,16E)-OH(18R)/20:4(8Z,11Z,14Z,17Z))